Reactions with no subsystem in Lapidilactobacillus concavus DSM 17758 (part 1 of 2)
Subsystem of Lactobacillus concavus DSM 17758 (Tjmoutinho/Lactobacillus), a genome-scale metabolic model of Lapidilactobacillus concavus DSM 17758. It holds 242 reactions and 179 genes.

1. N-Acyl-L-aspartate amidohydrolase, EC 3.5.1.15
   H2O + N-Acyl-L-aspartate ⇌ L-Aspartate + Carboxylic acid  (cytosol)
   Genes: 1423735_._3_._peg_._358

2. aminopeptidase, EC 3.4.13.18
   H2O + gly-asp-L ⇌ Glycine + L-Aspartate  (cytosol)
   Genes: 1423735_._3_._peg_._1820 or 1423735_._3_._peg_._1042

3. Gly-Phe aminopeptidase, EC 3.4.11.2
   H2O + Gly-Phe ⇌ Glycine + L-Phenylalanine  (cytosol)
   Genes: 1423735_._3_._peg_._1820 or 1423735_._3_._peg_._1042

4. aminopeptidase, EC 3.4.13.18
   H2O + L-alanylglycine ⇌ Glycine + L-Alanine  (cytosol)
   Genes: 1423735_._3_._peg_._1820 or 1423735_._3_._peg_._1042

5. Gly-Try aminopeptidase, EC 3.4.11.2
   H2O + Gly-Tyr ⇌ Glycine + L-Tyrosine  (cytosol)
   Genes: 1423735_._3_._peg_._1820 or 1423735_._3_._peg_._1042

6. aminopeptidase, EC 3.4.13.18
   H2O + Gly-Gln ⇌ Glycine + L-Glutamine  (cytosol)
   Genes: 1423735_._3_._peg_._1820 or 1423735_._3_._peg_._1042

7. Gly-Cys aminopeptidase, EC 3.4.11.2
   H2O + Gly-Cys ⇌ Glycine + L-Cysteine  (cytosol)
   Genes: 1423735_._3_._peg_._1820 or 1423735_._3_._peg_._1042

8. methionyl aminopeptidase
   H2O + gly-glu-L ⇌ L-Glutamate + Glycine  (cytosol)
   Genes: 1423735_._3_._peg_._1820 or 1423735_._3_._peg_._1042

9. 10-Formyltetrahydrofolate:L-glutamate ligase (ADP-forming), EC 6.3.2.12, 6.3.2.17
   ATP + L-Glutamate + 10-Formyltetrahydrofolate → ADP + Phosphate + H+ + 10-Formyl-THF-L-glutamate  (cytosol)
   Genes: 1423735_._3_._peg_._639 and 1423735_._3_._peg_._639

10. methionyl aminopeptidase
   H2O + ala-L-glu-L ⇌ L-Glutamate + L-Alanine  (cytosol)
   Genes: 1423735_._3_._peg_._1820 or 1423735_._3_._peg_._1042

11. 4-Hydroxy-L-glutamate:2-oxoglutarate aminotransferase, EC 2.6.1.23
   2-Oxoglutarate + 4-Hydroxy-L-glutamate ⇌ L-Glutamate + 4-Hydroxy-2-oxoglutarate  (cytosol)
   Genes: 1423735_._3_._peg_._1406 or 1423735_._3_._peg_._782

12. ATP:L-glutamate 1-phosphotransferase, EC 2.7.2.13
   ATP + L-Glutamate + H+ ⇌ ADP + L-Glutamyl 1-phosphate  (cytosol)
   Genes: 1423735_._3_._peg_._1653

13. GramPositiveBiomass auto biomass
   41.2914 ATP + 0.00793966 NAD + 0.00793966 NADP + 0.00793966 CoA + 0.00793966 FAD + 0.00793966 Pyridoxal phosphate + 0.00793966 S-Adenosyl-L-methionine + 0.261005 L-Glutamate + 0.00793966 Heme + 0.00793966 Mn2+ + 0.409331 Glycine + 0.00793966 Zn2+ + 0.267561 L-Alanine + 0.0424026 GTP + 0.323695 L-Lysine + 0.148326 L-Aspartate + 0.00793966 GSH + 0.00793966 Sulfate + 0.193398 L-Arginine + 0.0261242 CTP + 0.261005 L-Glutamine + 0.216753 L-Serine + 0.00793966 TPP + 0.00793966 Cu2+ + 0.113498 L-Methionine + 0.0282247 UTP + 0.00793966 Ca2+ + 0.0544956 L-Tryptophan + 0.176189 L-Phenylalanine + 41.257 H+ + 0.11104 L-Tyrosine + 0.056954 L-Cysteine + 0.00793966 Tetrahydrofolate + 0.00793966 Cl- + 0.34746 L-Leucine + 0.0152436 dATP + 0.00793966 Putrescine + 0.0819482 L-Histidine + 0.161028 L-Proline + 0.148326 L-Asparagine + 0.00793966 Co2+ + 0.307716 L-Valine + 0.186842 L-Threonine + 0.00793966 Calomide + 0.00793966 10-Formyltetrahydrofolate + 0.00793966 K+ + 0.00793966 Riboflavin + 0.0116316 dGTP + 0.00793966 Mg + 0.00793966 Spermidine + 0.270429 L-Isoleucine + 0.00793966 5-Methyltetrahydrofolate + 0.0116316 dCTP + 0.0152436 TTP + 0.00793966 Siroheme + 0.00180606 Bactoprenyl diphosphate + 0.00793966 Fe2+ + 0.00793966 fe3 + 0.00180606 tcam + 0.00793966 ACP + 0.00793966 2-Demethylmenaquinone 8 + 0.00793966 Menaquinone 8 + 0.00858713 phosphatidylethanolamine dioctadecanoyl + 0.00858713 Phosphatidylglycerol dioctadecanoyl + 0.00793966 Ubiquinone-8 + 0.00180606 Peptidoglycan polymer (n subunits) + 0.00180606 glycerol teichoic acid (n=45), linked, unsubstituted + 0.00180606 glycerol teichoic acid (n=45), linked, D-ala substituted + 0.00180606 glycerol teichoic acid (n=45), linked, glucose substituted + 0.00858713 Diisoheptadecanoylphosphatidylethanolamine + 0.00858713 Dianteisoheptadecanoylphosphatidylethanolamine + 0.00858713 Diisoheptadecanoylphosphatidylglycerol + 0.00858713 Dianteisoheptadecanoylphosphatidylglycerol + 0.00180606 Stearoyllipoteichoic acid (n=24), linked, unsubstituted + 0.00180606 Isoheptadecanoyllipoteichoic acid (n=24), linked, unsubstituted + 0.00180606 Anteisoheptadecanoyllipoteichoic acid (n=24), linked, unsubstituted + 0.00180606 Stearoyllipoteichoic acid (n=24), linked, glucose substituted + 0.00180606 Isoheptadecanoyllipoteichoic acid (n=24), linked, glucose substituted + 0.00180606 Anteisoheptadecanoyllipoteichoic acid (n=24), linked, glucose substituted + 0.00180606 Stearoyllipoteichoic acid (n=24), linked, N-acetyl-D-glucosamine + 0.00180606 Isoheptadecanoyllipoteichoic acid (n=24), linked, N-acetyl-D-glucosamine + 0.00180606 Anteisoheptadecanoyllipoteichoic acid (n=24), linked, N-acetyl-D-glucosamine + 0.00180606 Stearoyllipoteichoic acid (n=24), linked, D-alanine substituted + 0.00180606 Isoheptadecanoyllipoteichoic acid (n=24), linked, D-alanine substituted + 0.00180606 Anteisoheptadecanoyllipoteichoic acid (n=24), linked, D-alanine substituted + 0.00858713 Stearoylcardiolipin (B. subtilis) + 0.00858713 Isoheptadecanoylcardiolipin (B. subtilis) + 0.00858713 Anteisoheptadecanoylcardiolipin (B. subtilis) + Protein biosynthesis + DNA replication + RNA transcription → 45.354 H2O + 41.257 ADP + 41.2491 Phosphate + 0.184897 PPi + 0.00793966 Dimethylbenzimidazole + 0.00793966 Cobinamide + Biomass + 0.00793966 apo-ACP + 0.00722423 Peptidoglycan polymer (n-1 subunits)  (cytosol)

14. Peptidoglycan subunit synthesis
   Undecaprenyl-diphospho-N-acetylmuramoyl--N-acetylglucosamine-L-ala-D-glu-meso-2-6-diaminopimeloyl-D-ala-D-ala + Peptidoglycan polymer (n-1 subunits) ⇌ Bactoprenyl diphosphate + Peptidoglycan polymer (n subunits)  (cytosol)
   Genes: 1423735_._3_._peg_._1229 or 1423735_._3_._peg_._1322 or 1423735_._3_._peg_._1552

15. Teichoic acid (glucose substituted) export, EC 3.6.3.40
   Prenol-45n teichoic acid-glucose substituted + Peptidoglycan polymer (n-1 subunits) → H+ + Undecaprenylphosphate + glycerol teichoic acid (n=45), linked, glucose substituted  (cytosol)

16. Teichoic acid (D-alanine substituted) export, EC 3.6.3.40
   Prenol-45n teichoic acid-alanine substituted + Peptidoglycan polymer (n-1 subunits) → H+ + Undecaprenylphosphate + glycerol teichoic acid (n=45), linked, D-ala substituted  (cytosol)

17. Teichoic acid (unsubstituted) export, EC 3.6.3.40
   Prenol-45n teichoic acid + Peptidoglycan polymer (n-1 subunits) → H+ + Undecaprenylphosphate + glycerol teichoic acid (n=45), linked, unsubstituted  (cytosol)

18. methionyl aminopeptidase
   H2O + ala-L-Thr-L ⇌ L-Alanine + L-Threonine  (cytosol)
   Genes: 1423735_._3_._peg_._1820 or 1423735_._3_._peg_._1042

19. aminopeptidase, EC 3.4.13.18
   H2O + Ala-Gln ⇌ L-Alanine + L-Glutamine  (cytosol)
   Genes: 1423735_._3_._peg_._1820 or 1423735_._3_._peg_._1042

20. aminopeptidase, EC 3.4.13.18
   H2O + ala-L-asp-L ⇌ L-Alanine + L-Aspartate  (cytosol)
   Genes: 1423735_._3_._peg_._1820 or 1423735_._3_._peg_._1042

21. aminopeptidase, EC 3.4.13.18
   H2O + Ala-His ⇌ L-Alanine + L-Histidine  (cytosol)
   Genes: 1423735_._3_._peg_._1820 or 1423735_._3_._peg_._1042

22. methionyl aminopeptidase
   H2O + H+ + met-L-ala-L ⇌ L-Alanine + L-Methionine  (cytosol)
   Genes: 1423735_._3_._peg_._1820 or 1423735_._3_._peg_._1042

23. aminopeptidase, EC 3.4.13.18
   H2O + Gly-Met ⇌ Glycine + L-Methionine  (cytosol)
   Genes: 1423735_._3_._peg_._1820 or 1423735_._3_._peg_._1042

24. Gly-Leu aminopeptidase, EC 3.4.11.2
   H2O + Gly-Leu ⇌ Glycine + L-Leucine  (cytosol)
   Genes: 1423735_._3_._peg_._1820 or 1423735_._3_._peg_._1042

25. Glycodeoxycholate amidohydrolase, EC 3.5.1.24
   H2O + Glycodeoxycholate ⇌ Glycine + Deoxycholate  (cytosol)
   Genes: 1423735_._3_._peg_._1379 or 1423735_._3_._peg_._250

26. methionyl aminopeptidase
   H2O + gly-asn-L ⇌ Glycine + L-Asparagine  (cytosol)
   Genes: 1423735_._3_._peg_._1820 or 1423735_._3_._peg_._1042

27. Taurodeoxycholate amidohydrolase, EC 3.5.1.24
   H2O + Taurodeoxycholate ⇌ Taurine + Deoxycholate  (cytosol)
   Genes: 1423735_._3_._peg_._1379 or 1423735_._3_._peg_._250

28. thiazole phosphate synthesis
   ATP + L-Tyrosine + L-Cysteine + 1-deoxy-D-xylulose5-phosphate → H2O + CO2 + PPi + AMP + L-Alanine + 2 H+ + 4-Methyl-5--2-phosphoethyl-thiazole + 4-Hydroxy-benzylalcohol  (cytosol)
   Genes: 1423735_._3_._peg_._602 or 1423735_._3_._peg_._919

29. O-Succinyl-L-homoserine succinate-lyase (adding cysteine), EC 2.5.1.48
   Succinate + H+ + Cystathionine ⇌ L-Cysteine + O-Succinyl-L-homoserine  (cytosol)
   Genes: 1423735_._3_._peg_._1658

30. O-Acylcarnitine acylhydrolase, EC 3.1.1.28
   H2O + O-Acylcarnitine ⇌ Carboxylic acid + H+ + Carnitine  (cytosol)
   Genes: 1423735_._3_._peg_._1877

31. FACOAL160(ISO), EC 6.2.1.3
   ATP + CoA + fa6 → PPi + AMP + fa6coa  (cytosol)
   Genes: 1423735_._3_._peg_._1892 or 1423735_._3_._peg_._1893

32. DNA replication
   → DNA replication  (cytosol)
   Genes: 1423735_._3_._peg_._10 and 1423735_._3_._peg_._1012 and 1423735_._3_._peg_._1026 and 1423735_._3_._peg_._1096 and 1423735_._3_._peg_._1282 and 1423735_._3_._peg_._1289 and 1423735_._3_._peg_._1290 and 1423735_._3_._peg_._1521 and 1423735_._3_._peg_._245 and 1423735_._3_._peg_._334 and 1423735_._3_._peg_._4 and 1423735_._3_._peg_._47 and 1423735_._3_._peg_._527 and 1423735_._3_._peg_._528 and 1423735_._3_._peg_._531 and 1423735_._3_._peg_._532 and 1423735_._3_._peg_._534 and 1423735_._3_._peg_._54 and 1423735_._3_._peg_._55

33. ATP:D-ribose-5-phosphate 1-phosphotransferase, EC 2.7.1.18
   ATP + H+ + ribose-5-phosphate ⇌ ADP + Ribose 1,5-bisphosphate  (cytosol)
   Genes: 1423735_._3_._peg_._124

34. isohexadecanoyl-phosphatidate cytidylyltransferase, EC 2.7.7.41
   CTP + 1,2-diisohexadecanoyl-sn-glycerol 3-phosphate ⇌ PPi + H+ + CDP-1,2-diisohexadecanoylglycerol  (cytosol)
   Genes: 1423735_._3_._peg_._942

35. isohexadecanoyl-CDPdiacylglycerol:sn-glycerol-3-phosphate 3-phosphatidyltransferase, EC 2.7.8.5
   Glycerol-3-phosphate + CDP-1,2-diisohexadecanoylglycerol ⇌ CMP + Diisohexadecanoylphosphatidylglycerophosphate  (cytosol)
   Genes: 1423735_._3_._peg_._646

36. rxn03463, EC 2.4.99.8
   CMP-N-acetylneuraminate + GT1a ⇌ CMP + H+ + GQ1  (cytosol)
   Genes: 1423735_._3_._peg_._1034

37. Acylneuraminyl hydrolase, EC 3.2.1.18
   Neu5Ac + GT1b ⇌ H2O + GQ1  (cytosol)
   Genes: 1423735_._3_._peg_._1390 or 1423735_._3_._peg_._67

38. Lactose galactohydrolase, EC 3.2.1.108, 3.2.1.23
   H2O + LACT ⇌ D-Glucose + Galactose  (cytosol)
   Genes: (1423735_._3_._peg_._1505 or 1423735_._3_._peg_._1787 or 1423735_._3_._peg_._859) or (1423735_._3_._peg_._1505 or 1423735_._3_._peg_._1787 or 1423735_._3_._peg_._859)

39. Maltodextrin glucosidase (maltopentaose)
   H2O + Maltopentaose ⇌ D-Glucose + Maltotetraose  (cytosol)
   Genes: 1423735_._3_._peg_._139 or 1423735_._3_._peg_._279

40. D-Glucose-1-phosphate:D-glucose-1-phosphate 6-phosphotransferase, EC 2.7.1.41
   2 H+ + 2 Glucose-1-phosphate ⇌ D-Glucose + D-glucose-1,6-biphosphate  (cytosol)
   Genes: 1423735_._3_._peg_._506

41. Maltodextrin glucosidase (maltohexaose)
   H2O + Maltohexaose ⇌ D-Glucose + Maltopentaose  (cytosol)
   Genes: 1423735_._3_._peg_._139 or 1423735_._3_._peg_._279

42. Maltodextrin glucosidase (maltotetraose)
   H2O + Maltotetraose ⇌ D-Glucose + Amylotriose  (cytosol)
   Genes: 1423735_._3_._peg_._139 or 1423735_._3_._peg_._279

43. D-glucose aldose-ketose-isomerase, EC 5.3.1.5
   D-Glucose ⇌ D-Fructose  (cytosol)
   Genes: 1423735_._3_._peg_._70 or 1423735_._3_._peg_._1248

44. ATP:D-fructose 6-phosphotransferase, EC 2.7.1.1, 2.7.1.4
   ATP + D-Fructose ⇌ ADP + H+ + D-fructose-6-phosphate  (cytosol)
   Genes: 1423735_._3_._peg_._1426

45. ITP:D-fructose-6-phosphate 1-phosphotransferase, EC 2.7.1.11
   ITP + D-fructose-6-phosphate ⇌ H+ + IDP + D-fructose-1,6-bisphosphate  (cytosol)
   Genes: 1423735_._3_._peg_._1822

46. UTP:D-fructose-6-phosphate 1-phosphotransferase, EC 2.7.1.11
   UTP + D-fructose-6-phosphate ⇌ UDP + H+ + D-fructose-1,6-bisphosphate  (cytosol)
   Genes: 1423735_._3_._peg_._1822

47. ADP:D-fructose-6-phosphate 1-phosphotransferase, EC 2.7.1.146
   ADP + D-fructose-6-phosphate ⇌ AMP + 2 H+ + D-fructose-1,6-bisphosphate  (cytosol)
   Genes: 1423735_._3_._peg_._544

48. CTP:D-fructose-6-phosphate 1-phosphotransferase, EC 2.7.1.11
   CTP + D-fructose-6-phosphate ⇌ H+ + CDP + D-fructose-1,6-bisphosphate  (cytosol)
   Genes: 1423735_._3_._peg_._1822

49. D-mannose-6-phosphate aldose-ketose-isomerase, EC 5.3.1.8
   D-mannose-6-phosphate ⇌ D-fructose-6-phosphate  (cytosol)
   Genes: 1423735_._3_._peg_._1482

50. D-glucose-6-phosphate aldose-ketose-isomerase, EC 5.3.1.9
   D-glucose-6-phosphate ⇌ D-fructose-6-phosphate  (cytosol)
   Genes: 1423735_._3_._peg_._1248

51. Maltodextrin glucosidase (maltoheptaose)
   H2O + Maltoheptaose ⇌ D-Glucose + Maltohexaose  (cytosol)
   Genes: 1423735_._3_._peg_._139 or 1423735_._3_._peg_._279

52. beta-glucosidase (methyl-alpha-D-glucoside), EC 3.2.1.21
   H2O + alpha-Methyl-D-glucoside ⇌ D-Glucose + Methanol  (cytosol)
   Genes: 1423735_._3_._peg_._1390 or 1423735_._3_._peg_._67

53. beta-glucosidase, EC 3.2.1.21
   H2O + beta-Methylglucoside ⇌ D-Glucose + Methanol  (cytosol)
   Genes: 1423735_._3_._peg_._1390 or 1423735_._3_._peg_._67

54. Gal-beta1->3GalNAc-beta1->4Gal-beta1->4Glc-beta1->1'Cer galactohydrolase, EC 3.2.1.23
   H2O + GA1 ⇌ Galactose + GA2  (cytosol)
   Genes: 1423735_._3_._peg_._1505 or 1423735_._3_._peg_._1787 or 1423735_._3_._peg_._859

55. rxn06752, EC 3.2.1.18
   H2O + GM2 ⇌ Neu5Ac + GA2  (cytosol)
   Genes: 1423735_._3_._peg_._1390 or 1423735_._3_._peg_._67

56. rxn06394, EC 3.2.1.18
   Neu5Ac + LacCer ⇌ H2O + GM3  (cytosol)
   Genes: 1423735_._3_._peg_._1390 or 1423735_._3_._peg_._67

57. rxn03467, EC 3.2.1.18
   H2O + GT1b ⇌ Neu5Ac + GD1b  (cytosol)
   Genes: 1423735_._3_._peg_._1390 or 1423735_._3_._peg_._67

58. rxn06760, EC 3.2.1.18
   Neu5Ac + GM1 ⇌ H2O + GD1a  (cytosol)
   Genes: 1423735_._3_._peg_._1390 or 1423735_._3_._peg_._67

59. rxn03185, EC 2.4.99.8
   CMP-N-acetylneuraminate + GD1a ⇌ CMP + H+ + GT1b  (cytosol)
   Genes: 1423735_._3_._peg_._1034

60. rxn06759, EC 2.4.99.8
   CMP-N-acetylneuraminate + GM1 ⇌ CMP + H+ + GD1b  (cytosol)
   Genes: 1423735_._3_._peg_._1034

61. ATP:nucleoside-phosphate phosphotransferase, EC 2.7.4.4
   ATP + Nucleoside phosphate ⇌ ADP + NDP  (cytosol)
   Genes: 1423735_._3_._peg_._1029

62. myristoyl-lipoteichoic acid synthesis (n=24), unlinked, D-alanine substituted
   24 ATP + 24 D-Alanine + Myristoyllipoteichoic acid (n=24), linked, unsubstituted → 24 PPi + 24 AMP + 50 H+ + Myristoyllipoteichoic acid (n=24), linked, D-alanine substituted  (cytosol)
   Genes: 1423735_._3_._peg_._463

63. CDP-diacylglycerol synthetase (n-C14:1), EC 2.7.7.41
   CTP + 1,2-ditetradec-7-enoyl-sn-glycerol 3-phosphate ⇌ PPi + H+ + CDP-1,2-ditetradec-7-enoylglycerol  (cytosol)
   Genes: 1423735_._3_._peg_._942

64. Phosphatidylglycerol synthase (n-C14:1), EC 2.7.8.5
   Glycerol-3-phosphate + CDP-1,2-ditetradec-7-enoylglycerol ⇌ CMP + Phosphatidylglycerophosphate ditetradec-7-enoyl  (cytosol)
   Genes: 1423735_._3_._peg_._646

65. rxn02687, EC 1.1.1.379, 1.2.1.-
   NAD + (R)-Mandelate ⇌ NADH + H+ + Benzoylformate  (cytosol)
   Genes: 1423735_._3_._peg_._783

66. ATP:sedoheptulose 1-phosphotransferase, EC 2.7.1.3
   ATP + Volemulose ⇌ ADP + Sedoheptulose 1-phosphate  (cytosol)
   Genes: 1423735_._3_._peg_._1740

67. reduced-riboflavin:NAD+ oxidoreductase, EC 1.5.1.30, 1.5.1.41
   NADH + 2 H+ + Riboflavin ⇌ NAD + Reduced riboflavin  (cytosol)
   Genes: 1423735_._3_._peg_._1037

68. NAD kinase (dTTP), EC 2.7.1.23
   NAD + TTP ⇌ NADP + H+ + dTDP  (cytosol)
   Genes: 1423735_._3_._peg_._904

69. methionyl aminopeptidase
   H2O + gly-pro-L → Glycine + L-Proline  (cytosol)
   Genes: 1423735_._3_._peg_._1820 or 1423735_._3_._peg_._1042

70. FACOAL150(anteiso), EC 6.2.1.3
   ATP + CoA + fa4 → PPi + AMP + fa4coa  (cytosol)
   Genes: 1423735_._3_._peg_._1892 or 1423735_._3_._peg_._1893

71. isotetradecanoyl-phosphatidate cytidylyltransferase, EC 2.7.7.41
   CTP + 1,2-diisotetradecanoyl-sn-glycerol 3-phosphate ⇌ PPi + H+ + CDP-1,2-diisotetradecanoylglycerol  (cytosol)
   Genes: 1423735_._3_._peg_._942

72. isotetradecanoyl-CDPdiacylglycerol:sn-glycerol-3-phosphate 3-phosphatidyltransferase, EC 2.7.8.5
   Glycerol-3-phosphate + CDP-1,2-diisotetradecanoylglycerol ⇌ CMP + Diisotetradecanoylphosphatidylglycerophosphate  (cytosol)
   Genes: 1423735_._3_._peg_._646

73. lactate oxidation, EC 1.1.2.3
   L-Lactate + Ubiquinone-8 → Pyruvate + Ubiquinol-8  (cytosol)
   Genes: 1423735_._3_._peg_._418

74. Biuret amidohydrolase, EC 3.5.1.84
   H2O + H+ + Biuret ⇌ CO2 + NH3 + Urea  (cytosol)
   Genes: 1423735_._3_._peg_._1510 or 1423735_._3_._peg_._732

75. isopentadecanoyl-lipoteichoic acid synthesis (n=24), unlinked, D-alanine substituted
   24 ATP + 24 D-Alanine + Isopentadecanoyllipoteichoic acid (n=24), linked, unsubstituted → 24 PPi + 24 AMP + 48 H+ + Isopentadecanoyllipoteichoic acid (n=24), linked, D-alanine substituted  (cytosol)
   Genes: 1423735_._3_._peg_._463

76. Undecaprenyl-diphospho-N-acetylmuramoyl-(N-acetylglucosamine)-, EC 6.3.1.2
   ATP + NH3 + Undecaprenyl-diphospho-N-acetylmuramoyl-(N-acetylglucosamine)-L-alanyl-D-glutamyl-L-lysyl-D-alanyl-D-alanine → ADP + Phosphate + H+ + Undecaprenyl-diphospho-N-acetylmuramoyl-(N-acetylglucosamine)-L-alanyl-D-glutaminyl-L-lysyl-D-alanyl-D-alanine  (cytosol)
   Genes: 1423735_._3_._peg_._1046

77. guanylate kinase (GMP:dATP)
   H+ + dATP + GMP ⇌ GDP + dADP  (cytosol)
   Genes: 1423735_._3_._peg_._1029

78. rxn03282, EC 1.1.1.1
   NAD + 5beta-Cholestane-3alpha,7alpha,26-triol ⇌ NADH + H+ + 3alpha,7alpha-Dihydroxy-5beta-cholestan-26-al  (cytosol)
   Genes: 1423735_._3_._peg_._1147 or 1423735_._3_._peg_._1425 or 1423735_._3_._peg_._1503 or 1423735_._3_._peg_._1504

79. Isomaltose 6-alpha-D-glucanohydrolase, EC 3.2.1.10
   H2O + Brachiose → 2 D-Glucose  (cytosol)
   Genes: 1423735_._3_._peg_._139 or 1423735_._3_._peg_._279

80. RNA transcription
   → RNA transcription  (cytosol)
   Genes: 1423735_._3_._peg_._1013 and 1423735_._3_._peg_._1356 and 1423735_._3_._peg_._1450 and 1423735_._3_._peg_._1451 and 1423735_._3_._peg_._151 and 1423735_._3_._peg_._152 and 1423735_._3_._peg_._188 and 1423735_._3_._peg_._525 and 1423735_._3_._peg_._937

81. N-Methylhexanamide amidohydrolase, EC 3.5.1.39
   H2O + N-Methylhexanamide ⇌ Methanamine + Hexanoate  (cytosol)
   Genes: 1423735_._3_._peg_._1867

82. CDP-diacylglycerol synthetase (n-C12:0), EC 2.7.7.41
   CTP + 1,2-didodecanoyl-sn-glycerol 3-phosphate ⇌ PPi + H+ + CDP-1,2-didodecanoylglycerol  (cytosol)
   Genes: 1423735_._3_._peg_._942

83. Phosphatidylglycerol synthase (n-C12:0), EC 2.7.8.5
   Glycerol-3-phosphate + CDP-1,2-didodecanoylglycerol ⇌ CMP + Phosphatidylglycerophosphate didodecanoyl  (cytosol)
   Genes: 1423735_._3_._peg_._646

84. alpha-D-Hexose 1-phosphate 1,6-phosphomutase, EC 5.4.2.2
   alpha-D-Hexose 1-phosphate ⇌ alpha-D-Hexose 6-phosphate  (cytosol)
   Genes: 1423735_._3_._peg_._1481 or 1423735_._3_._peg_._293

85. formaldehyde:NAD+ oxidoreductase (mycothiol-formylating), EC 1.2.1.-, 1.2.1.66
   NAD + Formaldehyde + Mycothiol ⇌ NADH + H+ + S-Formylmycothiol  (cytosol)
   Genes: 1423735_._3_._peg_._783

86. isotetradecanoyl-lipoteichoic acid synthesis (n=24), unlinked, D-alanine substituted
   24 ATP + 24 D-Alanine + Isotetradecanoyllipoteichoic acid (n=24), linked, unsubstituted → 24 PPi + 24 AMP + 48 H+ + Isotetradecanoyllipoteichoic acid (n=24), linked, D-alanine substituted  (cytosol)
   Genes: 1423735_._3_._peg_._463

87. aminopeptidase, EC 3.4.13.18
   H2O + Ala-Leu → L-Alanine + L-Leucine  (cytosol)
   Genes: 1423735_._3_._peg_._1820 or 1423735_._3_._peg_._1042

88. Secondary_alcohol:NAD+ oxidoreductase, EC 1.1.1.1
   NAD + Secondary alcohol ⇌ NADH + H+ + Ketone  (cytosol)
   Genes: 1423735_._3_._peg_._1147 or 1423735_._3_._peg_._1425 or 1423735_._3_._peg_._1503 or 1423735_._3_._peg_._1504

89. FACOAL170(anteiso), EC 6.2.1.3
   ATP + CoA + fa12 → PPi + AMP + fa12coa  (cytosol)
   Genes: 1423735_._3_._peg_._1892 or 1423735_._3_._peg_._1893

90. anteisoheptadecanoyl-1-acylglycerol-3-phosphate O-acyltransferase, EC 2.3.1.51
   fa12coa + 1-anteisoheptadecanoyl-sn-glycerol 3-phosphate → CoA + H+ + 1,2-dianteisoheptadecanoyl-sn-glycerol 3-phosphate  (cytosol)

91. anteisoheptadecanoyl-phosphatidate cytidylyltransferase, EC 2.7.7.41
   CTP + 1,2-dianteisoheptadecanoyl-sn-glycerol 3-phosphate ⇌ PPi + H+ + CDP-1,2-dianteisoheptadecanoylglycerol  (cytosol)
   Genes: 1423735_._3_._peg_._942

92. anteisoheptadecanoyl-CDPdiacylglycerol:sn-glycerol-3-phosphate 3-phosphatidyltransferase, EC 2.7.8.5
   Glycerol-3-phosphate + CDP-1,2-dianteisoheptadecanoylglycerol ⇌ CMP + Dianteisoheptadecanoylphosphatidylglycerophosphate  (cytosol)
   Genes: 1423735_._3_._peg_._646

93. anteisoheptadecanoyl-Phosphatidylglycerophosphate phosphohydrolase, EC 3.1.3.27
   H2O + Dianteisoheptadecanoylphosphatidylglycerophosphate → Phosphate + H+ + Dianteisoheptadecanoylphosphatidylglycerol  (cytosol)

94. anteisoheptadecanoyl-cardiolipin synthase
   2 Dianteisoheptadecanoylphosphatidylglycerol → Glycerol + Anteisoheptadecanoylcardiolipin (B. subtilis)  (cytosol)

95. anteisoheptadecanoyl-CDPdiacylglycerol-serine O-phosphatidyltransferase, EC 2.7.8.8
   L-Serine + CDP-1,2-dianteisoheptadecanoylglycerol → CMP + 2 H+ + Dianteisoheptadecanoylphosphatidylserine  (cytosol)

96. anteisoheptadecanoyl-phosphatidylserine decarboxylase, EC 4.1.1.65
   2 H+ + Dianteisoheptadecanoylphosphatidylserine → CO2 + Dianteisoheptadecanoylphosphatidylethanolamine  (cytosol)

97. anteisoheptadecanoyl-Diacylglycerol kinase, EC 2.7.1.107
   ADP + 1,2-dianteisoheptadecanoyl-sn-glycerol 3-phosphate → ATP + 1,2-Dianteisoheptadecanoyl-sn-glycerol  (cytosol)

98. anteisoheptadecanoyl-UDP-glucosyltransferase (monoglucosyl)
   UDP-glucose + 1,2-Dianteisoheptadecanoyl-sn-glycerol → UDP + Monoglucosyl-1,2 dianteisoheptadecanoylglycerol  (cytosol)

99. anteisoheptadecanoyl-UDP-glucosyltransferase (diglucosyl)
   UDP-glucose + Monoglucosyl-1,2 dianteisoheptadecanoylglycerol → UDP + Diglucosyl-1,2 dianteisoheptadecanoylglycerol  (cytosol)

100. anteisoheptadecanoyl-lipoteichoic acid synthesis (n=24), linked, unsubstituted, EC 2.7.8.12
   24 CDPglycerol + Diglucosyl-1,2 dianteisoheptadecanoylglycerol → 24 CMP + 24 H+ + Anteisoheptadecanoyllipoteichoic acid (n=24), linked, unsubstituted  (cytosol)

101. anteisoheptadecanoyl-lipoteichoic acid synthesis (n=24), unlinked, D-alanine substituted
   24 ATP + 24 D-Alanine + Anteisoheptadecanoyllipoteichoic acid (n=24), linked, unsubstituted → 24 PPi + 24 AMP + 48 H+ + Anteisoheptadecanoyllipoteichoic acid (n=24), linked, D-alanine substituted  (cytosol)
   Genes: 1423735_._3_._peg_._463

102. anteisoheptadecanoyl-lipoteichoic acid synthesis (n=24), linked, glucose substituted, EC 2.4.1.52
   24 UDP-glucose + Anteisoheptadecanoyllipoteichoic acid (n=24), linked, unsubstituted → 24 UDP + Anteisoheptadecanoyllipoteichoic acid (n=24), linked, glucose substituted  (cytosol)

103. anteisoheptadecanoyl-lipoteichoic acid synthesis (n=24), linked, N-acetylglucosamine substituted, EC 2.7.8.-
   24 UDP-N-acetylglucosamine + Anteisoheptadecanoyllipoteichoic acid (n=24), linked, unsubstituted → 24 UDP + Anteisoheptadecanoyllipoteichoic acid (n=24), linked, N-acetyl-D-glucosamine  (cytosol)

104. anteisoheptadecanoyl-glycerol-3-phosphate O-acyltransferase, EC 2.3.1.15
   Glycerol-3-phosphate + fa12coa → CoA + 1-anteisoheptadecanoyl-sn-glycerol 3-phosphate  (cytosol)

105. Protein biosynthesis
   → Protein biosynthesis  (cytosol)
   Genes: (1423735_._3_._peg_._1055 or 1423735_._3_._peg_._1212) and (1423735_._3_._peg_._1065 or 1423735_._3_._peg_._1089) and (1423735_._3_._peg_._175 or 1423735_._3_._peg_._654) and 1423735_._3_._peg_._1004 and 1423735_._3_._peg_._1008 and 1423735_._3_._peg_._1019 and 1423735_._3_._peg_._1025 and 1423735_._3_._peg_._1043 and 1423735_._3_._peg_._1044 and 1423735_._3_._peg_._1066 and 1423735_._3_._peg_._1097 and 1423735_._3_._peg_._1099 and 1423735_._3_._peg_._1100 and 1423735_._3_._peg_._1150 and 1423735_._3_._peg_._1207 and 1423735_._3_._peg_._1208 and 1423735_._3_._peg_._1216 and 1423735_._3_._peg_._1217 and 1423735_._3_._peg_._1325 and 1423735_._3_._peg_._1362 and 1423735_._3_._peg_._1363 and 1423735_._3_._peg_._1371 and 1423735_._3_._peg_._1376 and 1423735_._3_._peg_._1377 and 1423735_._3_._peg_._1522 and 1423735_._3_._peg_._1523 and 1423735_._3_._peg_._1533 and 1423735_._3_._peg_._158 and 1423735_._3_._peg_._159 and 1423735_._3_._peg_._161 and 1423735_._3_._peg_._162 and 1423735_._3_._peg_._163 and 1423735_._3_._peg_._164 and 1423735_._3_._peg_._165 and 1423735_._3_._peg_._166 and 1423735_._3_._peg_._167 and 1423735_._3_._peg_._168 and 1423735_._3_._peg_._169 and 1423735_._3_._peg_._170 and 1423735_._3_._peg_._171 and 1423735_._3_._peg_._172 and 1423735_._3_._peg_._173 and 1423735_._3_._peg_._174 and 1423735_._3_._peg_._176 and 1423735_._3_._peg_._177 and 1423735_._3_._peg_._178 and 1423735_._3_._peg_._179 and 1423735_._3_._peg_._180 and 1423735_._3_._peg_._181 and 1423735_._3_._peg_._1844 and 1423735_._3_._peg_._185 and 1423735_._3_._peg_._186 and 1423735_._3_._peg_._187 and 1423735_._3_._peg_._189 and 1423735_._3_._peg_._194 and 1423735_._3_._peg_._195 and 1423735_._3_._peg_._240 and 1423735_._3_._peg_._241 and 1423735_._3_._peg_._378 and 1423735_._3_._peg_._390 and 1423735_._3_._peg_._406 and 1423735_._3_._peg_._424 and 1423735_._3_._peg_._429 and 1423735_._3_._peg_._526 and 1423735_._3_._peg_._533 and 1423735_._3_._peg_._535 and 1423735_._3_._peg_._537 and 1423735_._3_._peg_._609 and 1423735_._3_._peg_._640 and 1423735_._3_._peg_._814 and 1423735_._3_._peg_._847 and 1423735_._3_._peg_._897 and 1423735_._3_._peg_._947

106. CDP-diacylglycerol synthetase (n-C16:1), EC 2.7.7.41
   CTP + 1,2-dihexadec-9-enoyl-sn-glycerol 3-phosphate ⇌ PPi + H+ + CDP-1,2-dihexadec-9-enoylglycerol  (cytosol)
   Genes: 1423735_._3_._peg_._942

107. Phosphatidylglycerol synthase (n-C16:1), EC 2.7.8.5
   Glycerol-3-phosphate + CDP-1,2-dihexadec-9-enoylglycerol ⇌ CMP + Phosphatidylglycerophosphate dihexadec-9-enoyl  (cytosol)
   Genes: 1423735_._3_._peg_._646